One subsystem of Path2Models BMID000000141406, a genome-scale metabolic model of Wolbachia pipientis wMel: 39 reactions and 29 genes.
The model assigns no subsystems; reactions are grouped by the KEGG pathway of their KEGG reaction, so a group may be only a fragment of its pathway. Arrows are two-way because the pipeline did not curate directions.

- ATP + L-aspartate(1-) <=> 4-phosphonato-L-aspartic acid(2-) + ADP in the intracellular. ATP:L-aspartate 4-phosphotransferase (EC 2.7.2.4), encoded by WD0960.
- H(+) + 4-phosphonato-L-aspartic acid(2-) + NADPH <=> L-aspartate 4-semialdehyde + NADP(+) + phosphate in the intracellular. L-Aspartate-4-semialdehyde:NADP+ oxidoreductase (phosphorylating) (EC 1.2.1.11), encoded by WD0954.
- H(+) + L-aspartate 4-semialdehyde + NADPH <=> L-homoserine zwitterion + NADP(+) in the intracellular. L-homoserine:NADP+ oxidoreductase (EC 1.1.1.3), no gene assigned.
- CoA + O-acetyl-L-homoserine zwitterion <=> acetyl-CoA(4-) + L-homoserine zwitterion in the intracellular. Acetyl-CoA:L-homoserine O-acetyltransferase (EC 2.3.1.31), no gene assigned.
- CoA + O-acetyl-L-serine zwitterion <=> acetyl-CoA(4-) + L-serine in the intracellular. acetyl-CoA:L-serine O-acetyltransferase (EC 2.3.1.30), no gene assigned.
- H2O + L-cystathionine dizwitterion <=> homocysteine zwitterion + L-serine in the intracellular. L-serine hydro-lyase (adding homocysteine; L-cystathionine-forming) (EC 4.2.1.22), encoded by MetaCyc_FBGN0031148_MONOMER.
- H2O + L-cystathionine dizwitterion <=> homocysteine zwitterion + NH4(+) + pyruvate in the intracellular. L-cystathionine L-homocysteine-lyase (deaminating; pyruvate-forming) (EC 4.4.1.8), encoded by WD0925.
- H(+) + S-adenosyl-L-homocysteine + L-methionine zwitterion <=> homocysteine zwitterion + S-adenosyl-L-methionine in the intracellular. S-Adenosyl-L-methionine:L-homocysteine S-methyltransferase (EC 2.1.1.-, 2.1.1.10), encoded by MetaCyc_FBGN0032726_MONOMER or MetaCyc_FBGN0032727_MONOMER.
- H2O + ATP + L-methionine zwitterion <=> diphosphate(3-) + S-adenosyl-L-methionine + phosphate in the intracellular. ATP:L-methionine S-adenosyltransferase (EC 2.5.1.6), encoded by WD0136 or MetaCyc_FBGN0005278_MONOMER.
- H(+) + S-adenosyl-L-methionine <=> CO(2) + S-adenosylmethioninaminium in the intracellular. S-adenosyl-L-methionine carboxy-lyase [(5-deoxy-5-adenosyl)(3-aminopropyl)methylsulfonium-forming] (EC 4.1.1.50), encoded by MetaCyc_FBGN0019932_MONOMER.
- H(+) + spermidine(3+) + 5'-S-methyl-5'-thioadenosine <=> putrescine + S-adenosylmethioninaminium in the intracellular. S-adenosylmethioninamine:putrescine 3-aminopropyltransferase (EC 2.5.1.16), encoded by MetaCyc_MONOMER54L_4078 or MetaCyc_FBGN0036272_MONOMER.
- H(+) + 5'-S-methyl-5'-thioadenosine + spermine(4+) <=> spermidine(3+) + S-adenosylmethioninaminium in the intracellular. S-adenosylmethioninamine:spermidine 3-aminopropyltransferase (EC 2.5.1.16, 2.5.1.22), encoded by MetaCyc_MONOMER54L_4117 or MetaCyc_FBGN0036272_MONOMER.
- CO(2) + 2 H2O + L-dehydroascorbate + hydrogen cyanide + ethene <=> 1-aminocyclopropanecarboxylic acid zwitterion + ascorbate + dioxygen in the intracellular. 1-aminocyclopropane-1-carboxylate oxygenase (ethylene-forming) (EC 1.14.17.4), no gene assigned.
- H(+) + 1-aminocyclopropanecarboxylic acid zwitterion + 5'-S-methyl-5'-thioadenosine <=> S-adenosyl-L-methionine in the intracellular. S-adenosyl-L-methionine methylthioadenosine-lyase (1-aminocyclopropane-1-carboxylate-forming) (EC 4.4.1.14), encoded by MetaCyc_FBGN0030478_MONOMER or MetaCyc_FBGN0030558_MONOMER or MetaCyc_FBGN0037955_MONOMER.
- H(+) + a DNA 5-methylcytosine + S-adenosyl-L-homocysteine <=> DNA-Cytosines + S-adenosyl-L-methionine in the intracellular. S-Adenosyl-L-methionine:DNA (cytosine-5-)-methyltransferase (EC 2.1.1.37), encoded by MetaCyc_FBGN0026079_MONOMER or MetaCyc_FBGN0028707_MONOMER.
- H(+) + 4-methylthio-2-oxobutanoate + formate <=> dioxygen + 1,2-dihydroxy-3-keto-5-methylthiopentene in the intracellular. 1,2-dihydroxy-5-(methylthio)pent-1-en-3-one:oxygen oxidoreductase (formate-forming) (EC 1.13.11.54), no gene assigned.
- H2O + 5-(methylsulfanyl)-2,3-dioxopentyl phosphate(2-) <=> H(+) + 1,2-dihydroxy-3-keto-5-methylthiopentene + phosphate in the intracellular. 2-hydroxy-5-(methylthio)-3-oxopent-1-enyl phosphate phosphohydrolase (EC 3.1.3.77, 3.1.3.87), encoded by MetaCyc_FBGN0037305_MONOMER.
- H(+) + 3-sulfino-L-alanine <=> dioxygen + L-cysteine zwitterion in the intracellular. L-Cysteine:oxygen oxidoreductase (EC 1.13.11.20), encoded by MetaCyc_FBGN0034364_MONOMER.
- H2O + L-cysteine zwitterion <=> H(+) + NH4(+) + pyruvate + hydrogen sulfide in the intracellular. L-Cysteine hydrogen-sulfide-lyase (deaminating; pyruvate-forming) (EC 4.1.99.1, 4.4.1.1, 4.4.1.8), encoded by WD0925 or MetaCyc_FBGN0000566_MONOMER or MetaCyc_FBGN0032393_MONOMER.
- acetate + L-cysteine zwitterion <=> O-acetyl-L-serine zwitterion + hydrogen sulfide in the intracellular. O3-acetyl-L-serine:hydrogen-sulfide 2-amino-2-carboxyethyltransferase (EC 2.5.1.47, 2.5.1.49, 2.5.1.65, 4.2.99.8), no gene assigned.
- O-acetyl-L-homoserine zwitterion + hydrogen sulfide <=> homocysteine zwitterion + acetate in the intracellular. O-acetyl-L-homoserine:hydrogen sulfide S-(3-amino-3-carboxypropyl)transferase (EC 2.5.1.49, 4.2.99.10, 4.2.99.8), no gene assigned.
- H(+) + acetate + L-cystathionine dizwitterion <=> L-cysteine zwitterion + O-acetyl-L-homoserine zwitterion in the intracellular. O-Acetyl-L-homoserine succinate-lyase (adding cysteine) (EC 2.5.1.48, 2.5.1.49, 4.2.99.9), no gene assigned.
- 2-oxoglutarate + L-cysteine zwitterion <=> 3-mercaptopyruvate + glutamate(1-) in the intracellular. L-cysteine:2-oxoglutarate aminotransferase (EC 2.6.1.1), encoded by WD1029.
- 2-oxoglutarate + L-cysteine zwitterion <=> 3-mercaptopyruvate + L-glutamate in the intracellular. L-Cysteine:2-oxoglutarate aminotransferase (EC 2.6.1.1, 2.6.1.3), encoded by WD1029.
- 2-oxoglutarate + L-cysteate(1-) <=> 3-sulfonatopyruvate(2-) + L-glutamate in the intracellular. L-cysteate:2-oxoglutarate aminotransferase (EC 2.6.1.1), encoded by WD1029.
- 2-oxoglutarate + 3-sulfino-L-alanine <=> 3-sulfinyl-pyruvate + L-glutamate in the intracellular. 3-sulfino-L-alanine:2-oxoglutarate aminotransferase (EC 2.6.1.-, 2.6.1.1), encoded by WD1029 or MetaCyc_FBGN0001124_MONOMER or MetaCyc_FBGN0001125_MONOMER.
- H(+) + pyruvate + HSO(3)(-) <=> H(+) + H2O + 3-sulfinyl-pyruvate in the intracellular. R04861, no gene assigned.
- H(+) + succinate(2-) + L-cystathionine dizwitterion <=> L-cysteine zwitterion + O-succinyl-L-homoserinate(1-) in the intracellular. O-Succinyl-L-homoserine succinate-lyase (adding cysteine) (EC 2.5.1.48, 4.2.99.9), no gene assigned.
- H2O + L-cystathionine dizwitterion <=> NH4(+) + 2-oxobutanoate + L-cysteine zwitterion in the intracellular. L-cystathionine cysteine-lyase (deaminating; 2-oxobutanoate-forming) (EC 4.4.1.1), encoded by MetaCyc_FBGN0000566_MONOMER or MetaCyc_FBGN0032393_MONOMER.
- H2O + L-cystine zwitterion <=> NH4(+) + pyruvate + 3-disulfanyl-L-alanine zwitterion in the intracellular. L-Cystine L-Cysteine-lyase (deaminating) (EC 4.4.1.1, 4.4.1.8), encoded by WD0925.
- L-methionine zwitterion + (6S)-5,6,7,8-tetrahydrofolate <=> homocysteine zwitterion + 5-methyltetrahydrofolate(2-) in the intracellular. 5-Methyltetrahydrofolate:L-homocysteine S-methyltransferase (EC 2.1.1.13, 2.1.1.14), no gene assigned.
- S-adenosyl-L-homocysteine + H2O <=> homocysteine zwitterion + adenosine in the intracellular. S-Adenosyl-L-homocysteine hydrolase (EC 3.3.1.1), encoded by MetaCyc_FBGN0014455_MONOMER or MetaCyc_FBGN0015011_MONOMER or MetaCyc_FBGN0035371_MONOMER.
- homocysteine zwitterion + betaine <=> N,N-dimethylglycine zwitterion + L-methionine zwitterion in the intracellular. Trimethylaminoacetate:L-homosysteine S-methyltransferase (EC 2.1.1.5), no gene assigned.
- homocysteine zwitterion + 5-methyltetrahydropteroyltri-L-glutamate(4-) <=> tetrahydropteroyltri-L-glutamate(4-) + L-methionine zwitterion in the intracellular. 5-Methyltetrahydropteroyltri-L-glutamate:L-homocysteine S-methyltransferase (EC 2.1.1.14), no gene assigned.
- S-methyl-5-thio-alpha-D-ribose 1-phosphate(2-) <=> S-methyl-5-thio-D-ribulose 1-phosphate(2-) in the intracellular. 5-Methylthio-5-deoxy-D-ribose-1-phosphate ketol-isomerase (EC 5.3.1.23), no gene assigned.
- H2O + 5-(methylsulfanyl)-2,3-dioxopentyl phosphate(2-) <=> S-methyl-5-thio-D-ribulose 1-phosphate(2-) in the intracellular. S-methyl-5-thio-D-ribulose-1-phosphate hydro-lyase (EC 4.2.1.109), no gene assigned.
- adenine + S-methyl-5-thio-alpha-D-ribose 1-phosphate(2-) <=> 5'-S-methyl-5'-thioadenosine + phosphate in the intracellular. S-methyl-5'-thioadenosine:phosphate S-methyl-5-thio-alpha-D-ribosyl-transferase (EC 2.4.2.28), encoded by MetaCyc_FBGN0051115_MONOMER or MetaCyc_FBGN0034215_MONOMER.
- adenine + 5-S-methyl-5-thio-alpha-D-ribofuranose <=> 5'-S-methyl-5'-thioadenosine + H2O in the intracellular. Methylthioadenosine methylthioribohydrolase (EC 3.2.2.16, 3.2.2.9), no gene assigned.
- H(+) + S-methyl-5-thio-alpha-D-ribose 1-phosphate(2-) + ADP <=> ATP + 5-S-methyl-5-thio-alpha-D-ribofuranose in the intracellular. ATP:S5-methyl-5-thio-D-ribose 1-phosphotransferase (EC 2.7.1.100), no gene assigned.

Subsystem: Cysteine and methionine metabolism